stearate biosynthesis II (bacteria and plants) in an organism or community that the file does not name
Subsystem of 376_genome (pavan-kumar-s/community_modelling), a genome-scale metabolic model of an organism or community that the file does not name. It holds 96 reactions and 9 genes.

- ATP + CoA + Butyrate → H+ + AMP + PPi + Butyryl-CoA in the cytosol. Butanoate:CoA ligase (AMP-forming) (EC 6.2.1.3), encoded by NODE_8_175658_177307. KEGG R01176; MetaNetX MNXR106852.
- ATP + CoA + Palmitate → H+ + AMP + PPi + Palmitoyl-CoA in the cytosol. Palmitate:CoA ligase (AMP-forming) (EC 6.2.1.3), encoded by NODE_8_175658_177307. KEGG R01280; MetaNetX MNXR99153.
- ATP + CoA + fa1 → AMP + PPi + fa1coa in the cytosol. FACOAL140(ISO) (EC 6.2.1.3), encoded by NODE_8_175658_177307.
- ATP + CoA + fa4 → AMP + PPi + fa4coa in the cytosol. FACOAL150(anteiso) (EC 6.2.1.3), encoded by NODE_8_175658_177307.
- ATP + CoA + fa3 → AMP + PPi + fa3coa in the cytosol. FACOAL150(ISO) (EC 6.2.1.3), encoded by NODE_8_175658_177307.
- ATP + CoA + fa6 → AMP + PPi + fa6coa in the cytosol. FACOAL160(ISO) (EC 6.2.1.3), encoded by NODE_8_175658_177307.
- ATP + CoA + fa12 → AMP + PPi + fa12coa in the cytosol. FACOAL170(anteiso) (EC 6.2.1.3), encoded by NODE_8_175658_177307.
- ATP + CoA + fa11 → AMP + PPi + fa11coa in the cytosol. FACOAL170(ISO) (EC 6.2.1.3), encoded by NODE_8_175658_177307.
- H+ + NADH + (2E)-Dodecenoyl-[acp] → NAD + Dodecanoyl-ACP in the cytosol. Dodecanoyl-[acyl-carrier protein]:malonyl-CoA C-acyltransferase(decarboxylating, oxoacyl- and enoyl-reducing) (EC 2.3.1.86), encoded by NODE_8_175682_177280. KEGG R04724; MetaNetX MNXR109080.
- H+ + Dodecanoyl-ACP + Malonyl-acyl-carrierprotein- → CO2 + 3-oxotetradecanoyl-acp + ACP in the cytosol. dodecanoyl-[acyl-carrier-protein]:malonyl-[acyl-carrier-protein] C-acyltransferase (decarboxylating) (EC 2.3.1.86), encoded by NODE_8_175682_177280 or NODE_1_840636_839386 or NODE_10_102684_103895 or NODE_12_46972_45974 or NODE_4_289058_290056. KEGG R04726; MetaNetX MNXR109082.
- NADP + HMA ⇌ H+ + NADPH + 3-oxotetradecanoyl-acp in the cytosol. (3R)-3-Hydroxytetradecanoyl-[acyl-carrier-protein]:NADP+ oxidoreductase (EC 2.3.1.86), encoded by NODE_8_175682_177280 or NODE_1_1380870_1381604. KEGG R04566; MetaNetX MNXR94944.
- H2O + Dodecanoyl-ACP → H+ + ACP + ddca in the cytosol. Dodecanoyl-[acyl-carrier-protein] hydrolase (EC 3.1.2.21), encoded by NODE_4_305939_303795. KEGG R04014; MetaNetX MNXR108591.
- ATP + CoA + ddca → H+ + AMP + PPi + Lauroyl-CoA in the cytosol. acyl-coenzyme A ligase (EC 6.2.1.3), encoded by NODE_8_175658_177307. MetaNetX MNXR120051.
- (R)-3-Hydroxybutanoyl-[acyl-carrier protein] → H2O + But-2-enoyl-[acyl-carrier protein] in the cytosol. (3R)-3-Hydroxybutanoyl-[acyl-carrier-protein] hydro-lyase (EC 4.2.1.59, 4.2.1.58, 4.2.1.60, 4.2.1.61), encoded by NODE_2_903050_904432. KEGG R04428; MetaNetX MNXR94886.
- H+ + NADH + But-2-enoyl-[acyl-carrier protein] → NAD + Butyryl-ACP in the cytosol. Butyryl-[acyl-carrier protein]:malonyl-CoA C-acyltransferase(decarboxylating, oxoacyl- and enoyl-reducing) (EC 2.3.1.86), encoded by NODE_8_175682_177280. KEGG R04429; MetaNetX MNXR108883.
- H+ + Butyryl-ACP + Malonyl-acyl-carrierprotein- → CO2 + 3-Oxohexanoyl-[acp] + ACP in the cytosol. butyryl-[acyl-carrier protein]:malonyl-[acyl-carrier-protein] C-acyltransferase (decarboxylating) (EC 2.3.1.86), encoded by NODE_8_175682_177280 or NODE_1_840636_839386 or NODE_10_102684_103895 or NODE_12_46972_45974 or NODE_4_289058_290056. KEGG R04952; MetaNetX MNXR109245.
- NADP + D-3-Hydroxyhexanoyl-[acp] ⇌ H+ + NADPH + 3-Oxohexanoyl-[acp] in the cytosol. (3R)-3-Hydroxyhexanoyl-[acyl-carrier-protein]:NADP+ oxidoreductase (EC 2.3.1.86), encoded by NODE_8_175682_177280 or NODE_1_1380870_1381604. KEGG R04953; MetaNetX MNXR94952.
- (R)-3-Hydroxyacyl-[acyl-carrier protein] ⇌ H2O + But-2-enoyl-[acyl-carrier protein] in the cytosol. 3-hydroxyacyl-[acyl-carrier-protein] dehydratase (n-C4:0) (EC 4.2.1.59, 4.2.1.58, 4.2.1.60, 4.2.1.61), encoded by NODE_2_903050_904432.
- D-3-Hydroxyhexanoyl-[acp] ⇌ H2O + (2E)-Hexenoyl-[acp] in the cytosol. (3R)-3-Hydroxybutanoyl-[acyl-carrier-protein] hydro-lyase (EC 4.2.1.59, 4.2.1.58, 4.2.1.60, 4.2.1.61), encoded by NODE_8_175682_177280 or NODE_2_903050_904432. KEGG R04954; MetaNetX MNXR94887.
- H+ + NADH + (2E)-Hexenoyl-[acp] → NAD + Hexanoyl-ACP in the cytosol. Hexanoyl-[acyl-carrier protein]:malonyl-CoA C-acyltransferase(decarboxylating, oxoacyl- and enoyl-reducing) (EC 2.3.1.86), encoded by NODE_8_175682_177280. KEGG R04955; MetaNetX MNXR109246.
- H+ + Hexanoyl-ACP + Malonyl-acyl-carrierprotein- → CO2 + 3-oxooctanoyl-acp + ACP in the cytosol. hexanoyl-[acyl-carrier protein]:malonyl-[acyl-carrier-protein] C-acyltransferase (decarboxylating) (EC 2.3.1.86), encoded by NODE_8_175682_177280 or NODE_1_840636_839386 or NODE_10_102684_103895 or NODE_12_46972_45974 or NODE_4_289058_290056. KEGG R04957; MetaNetX MNXR109248.
- NADP + (R)-3-Hydroxyoctanoyl-[acyl-carrier protein] ⇌ H+ + NADPH + 3-oxooctanoyl-acp in the cytosol. (3R)-3-Hydroxyoctanoyl-[acyl-carrier-protein]:NADP+ oxidoreductase (EC 2.3.1.86), encoded by NODE_8_175682_177280 or NODE_1_1380870_1381604. KEGG R04536; MetaNetX MNXR94953.
- R-3-hydroxypalmitoyl-acyl-carrierprotein- ⇌ H2O + (2E)-Hexadecenoyl-[acp] in the cytosol. (3R)-3-Hydroxypalmitoyl-[acyl-carrier-protein] hydro-lyase (EC 4.2.1.59, 4.2.1.58, 4.2.1.60, 4.2.1.61), encoded by NODE_8_175682_177280 or NODE_2_903050_904432. KEGG R04544; MetaNetX MNXR94881.
- H+ + NADH + (2E)-Hexadecenoyl-[acp] → NAD + hexadecanoyl-acp in the cytosol. Hexadecanoyl-[acyl-carrier protein]:malonyl-CoA C-acyltransferase(decarboxylating, oxoacyl- and enoyl-reducing) (EC 2.3.1.86), encoded by NODE_8_175682_177280. KEGG R04969; MetaNetX MNXR109258.
- H+ + NADH + (2E)-Hexadecenoyl-[acp] → NAD + Palmitoyl-ACP in the cytosol. trans hexadecenoyl-[acp] reductase (EC 1.3.1.9), no gene assigned.
- H+ + Malonyl-acyl-carrierprotein- + Palmitoyl-ACP → CO2 + ACP + 3-Oxooctadecanoyl-[acyl-carrier protein] in the cytosol. 3-oxoacyl-[acyl-carrier-protein] synthase (n-C18:0) (EC 2.3.1.179, 2.3.1.41), encoded by NODE_1_840636_839386 or NODE_10_102684_103895.
- H+ + NADPH + 3-Oxooctadecanoyl-[acyl-carrier protein] ⇌ NADP + R-3-Hydroxyoctadecanoyl-acyl-carrierprotein- in the cytosol. 3-oxoacyl-[acyl-carrier-protein] reductase (n-C18:0) (EC 1.1.1.100), encoded by NODE_1_1380870_1381604.
- R-3-Hydroxyoctadecanoyl-acyl-carrierprotein- → H2O + trans-octadec-2-enoyl-[acyl-carrier protein] in the cytosol. 3-hydroxyacyl-[acyl-carrier-protein] dehydratase (n-C18:0) (EC 4.2.1.59, 4.2.1.58, 4.2.1.60, 4.2.1.61), encoded by NODE_2_903050_904432. KEGG R07764; MetaNetX MNXR94883.
- (R)-3-Hydroxyoctanoyl-[acyl-carrier protein] → H2O + (2E)-Octenoyl-[acp] in the cytosol. (3R)-3-Hydroxybutanoyl-[acyl-carrier-protein] hydro-lyase (EC 4.2.1.59, 4.2.1.58, 4.2.1.60, 4.2.1.61), encoded by NODE_8_175682_177280 or NODE_2_903050_904432. KEGG R04537; MetaNetX MNXR94888.
- H+ + NADH + (2E)-Octenoyl-[acp] → NAD + Octanoyl-ACP in the cytosol. Octanoyl-[acyl-carrier protein]:malonyl-CoA C-acyltransferase(decarboxylating, oxoacyl- and enoyl-reducing) (EC 2.3.1.86), encoded by NODE_8_175682_177280. KEGG R04958; MetaNetX MNXR109249.
- H+ + Octanoyl-ACP + Malonyl-acyl-carrierprotein- → CO2 + 3-oxodecanoyl-acp + ACP in the cytosol. Octanoyl-[acyl-carrier protein]:malonyl-[acyl-carrier-protein] C-acyltransferase (decarboxylating) (EC 2.3.1.86), encoded by NODE_8_175682_177280 or NODE_1_840636_839386 or NODE_10_102684_103895 or NODE_12_46972_45974 or NODE_4_289058_290056. KEGG R04960; MetaNetX MNXR109251.
- H+ + NADPH + 3-oxodecanoyl-acp → NADP + (R)-3-Hydroxydecanoyl-[acyl-carrier protein] in the cytosol. (3R)-3-Hydroxydecanoyl-[acyl-carrier-protein]:NADP+ oxidoreductase (EC 2.3.1.86), encoded by NODE_8_175682_177280 or NODE_1_1380870_1381604. KEGG R04534; MetaNetX MNXR94941.
- (R)-3-Hydroxydecanoyl-[acyl-carrier protein] ⇌ H2O + (2E)-Decenoyl-[acp] in the cytosol. (3R)-3-Hydroxybutanoyl-[acyl-carrier-protein] hydro-lyase (EC 4.2.1.59, 4.2.1.58, 4.2.1.60, 4.2.1.61), encoded by NODE_8_175682_177280 or NODE_2_903050_904432. KEGG R04535; MetaNetX MNXR94876.
- H+ + NADH + (2E)-Decenoyl-[acp] → NAD + Decanoyl-ACP in the cytosol. Decanoyl-[acyl-carrier protein]:malonyl-CoA C-acyltransferase(decarboxylating, oxoacyl- and enoyl-reducing) (EC 2.3.1.86), encoded by NODE_8_175682_177280. KEGG R04961; MetaNetX MNXR109252.
- H+ + Decanoyl-ACP + Malonyl-acyl-carrierprotein- → CO2 + 3-oxododecanoyl-acp + ACP in the cytosol. Decanoyl-[acyl-carrier protein]:malonyl-[acyl-carrier-protein] C-acyltransferase (decarboxylating) (EC 2.3.1.86), encoded by NODE_8_175682_177280 or NODE_1_840636_839386 or NODE_10_102684_103895 or NODE_12_46972_45974 or NODE_4_289058_290056. KEGG R04963; MetaNetX MNXR109254.
- NADP + D-3-Hydroxydodecanoyl-[acp] ⇌ H+ + NADPH + 3-oxododecanoyl-acp in the cytosol. (3R)-3-Hydroxydodecanoyl-[acyl-carrier-protein]:NADP+ oxidoreductase (EC 2.3.1.86), encoded by NODE_8_175682_177280 or NODE_1_1380870_1381604. KEGG R04964; MetaNetX MNXR94942.
- H2O + Decanoyl-ACP → H+ + ACP + Decanoate in the cytosol. fatty-acyl-ACP hydrolase (EC 3.1.2.14), no gene assigned. KEGG R08158; MetaNetX MNXR111735.
- ATP + CoA + Decanoate → H+ + AMP + PPi + Decanoyl-CoA in the cytosol. fatty-acid--CoA ligase (decanoate), peroxisomal (EC 6.2.1.3), encoded by NODE_8_175658_177307. MetaNetX MNXR118203.
- H2O + Octanoyl-ACP → H+ + ACP + octanoate in the cytosol. fatty-acyl-ACP hydrolase (EC 3.1.2.14), no gene assigned. KEGG R08157; MetaNetX MNXR111734.
- ATP + CoA + octanoate → H+ + AMP + PPi + Octanoyl-CoA in the cytosol. octanoyl-CoA ligase (EC 6.2.1.3), encoded by NODE_8_175658_177307. MetaNetX MNXR99205.
- HMA ⇌ H2O + (2E)-Tetradecenoyl-[acp] in the cytosol. (3R)-3-Hydroxypalmitoyl-[acyl-carrier-protein] hydro-lyase (EC 4.2.1.59, 4.2.1.58, 4.2.1.60, 4.2.1.61), encoded by NODE_8_175682_177280 or NODE_2_903050_904432. KEGG R04568; MetaNetX MNXR94879.
- H+ + NADH + (2E)-Tetradecenoyl-[acp] → NAD + Myristoyl-ACP in the cytosol. Tetradecanoyl-[acyl-carrier protein]:malonyl-CoA C-acyltransferase(decarboxylating, oxoacyl- and enoyl-reducing) (EC 2.3.1.86), encoded by NODE_8_175682_177280. KEGG R04966; MetaNetX MNXR109255.
- H+ + Myristoyl-ACP + Malonyl-acyl-carrierprotein- → CO2 + 3-oxohexadecanoyl-acp + ACP in the cytosol. Tetradecanoyl-[acyl-carrier protein]:malonyl-[acyl-carrier-protein] C-acyltransferase (decarboxylating) (EC 2.3.1.86), encoded by NODE_8_175682_177280 or NODE_1_840636_839386 or NODE_10_102684_103895 or NODE_12_46972_45974 or NODE_4_289058_290056. KEGG R04968; MetaNetX MNXR109257.
- NADP + R-3-hydroxypalmitoyl-acyl-carrierprotein- ⇌ H+ + NADPH + 3-oxohexadecanoyl-acp in the cytosol. (3R)-3-Hydroxypalmitoyl-[acyl-carrier-protein]:NADP+ oxidoreductase (EC 2.3.1.86), encoded by NODE_8_175682_177280 or NODE_1_1380870_1381604. KEGG R04543; MetaNetX MNXR94946.
- H2O + Myristoyl-ACP → H+ + ACP + Myristic acid in the cytosol. fatty-acyl-ACP hydrolase (EC 3.1.2.14), no gene assigned. KEGG R08159; MetaNetX MNXR111736.
- ATP + CoA + Myristic acid → H+ + AMP + PPi + Myristoyl-CoA in the cytosol. acyl-coenzyme A ligase (EC 6.2.1.3), encoded by NODE_8_175658_177307.
- NADP + (R)-3-Hydroxybutanoyl-[acyl-carrier protein] ⇌ H+ + NADPH + Acetoacetyl-ACP in the cytosol. (3R)-3-Hydroxybutanoyl-[acyl-carrier protein]:NADP+ oxidoreductase (EC 2.3.1.86), encoded by NODE_8_175682_177280 or NODE_1_1380870_1381604. KEGG R04533; MetaNetX MNXR94951.
- H+ + NADH + trans-2,3-Dehydroacyl-[acyl-carrier protein] → NAD + Acyl-[acyl-carrier protein] in the cytosol. acyl-[acyl-carrier-protein]:NAD+ oxidoreductase (EC 1.3.1.9), no gene assigned. KEGG R01403; MetaNetX MNXR106970.
- R-3-hydroxypalmitoyl-acyl-carrierprotein- ⇌ H2O + 2-Hexadecenoyl-[acyl-carrier protein] in the cytosol. (3R)-3-Hydroxypalmitoyl-[acyl-carrier protein] hydro-lyase (EC 4.2.1.59, 4.2.1.58, 4.2.1.60, 4.2.1.61), encoded by NODE_2_903050_904432.
- H+ + NADH + (2E)-Octadecenoyl-[acp] → NAD + Stearoyl-[acyl-carrier protein] in the cytosol. rxn07579 (EC 1.3.1.9), no gene assigned. KEGG R07765; MetaNetX MNXR111353.
- H2O + Stearoyl-[acyl-carrier protein] → H+ + ACP + ocdca in the cytosol. RXN-9548 (EC 3.1.2.14), no gene assigned.
- ATP + CoA + ocdca → H+ + AMP + PPi + strcoa in the cytosol. acyl-coenzyme A ligase (EC 6.2.1.3), encoded by NODE_8_175658_177307. MetaNetX MNXR99164.
- H+ + Malonyl-acyl-carrierprotein- + cis-dec-3-enoyl-[acyl-carrier protein] → CO2 + ACP + 3-oxo-cis-dodec-5-enoyl-[acyl-carrier protein] in the cytosol. 3-oxoacyl-[acyl-carrier-protein] synthase (n-C12:1) (EC 2.3.1.179, 2.3.1.41), encoded by NODE_1_840636_839386 or NODE_10_102684_103895.
- H+ + NADPH + 3-oxo-cis-dodec-5-enoyl-[acyl-carrier protein] ⇌ NADP + (R)-3-hydroxy-cis-dodec-5-enoyl-[acyl-carrier protein] in the cytosol. 3-oxoacyl-[acyl-carrier-protein] reductase (n-C12:1) (EC 1.1.1.100), encoded by NODE_1_1380870_1381604.
- (R)-3-hydroxy-cis-dodec-5-enoyl-[acyl-carrier protein] → H2O + trans-3-cis-5-dodecenoyl-[acyl-carrier protein] in the cytosol. 3-hydroxyacyl-[acyl-carrier-protein] dehydratase (n-C12:1) (EC 4.2.1.59, 4.2.1.58, 4.2.1.60, 4.2.1.61), encoded by NODE_2_903050_904432.
- H+ + NADH + trans-3-cis-5-dodecenoyl-[acyl-carrier protein] ⇌ NAD + cis-dodec-5-enoyl-[acyl-carrier protein] in the cytosol. enoyl-[acyl-carrier-protein] reductase (NADH) (n-C12:1) (EC 1.3.1.9), no gene assigned.
- H+ + Malonyl-acyl-carrierprotein- + cis-dodec-5-enoyl-[acyl-carrier protein] → CO2 + ACP + 3-oxo-cis-myristol-7-eoyl-[acyl-carrier protein] in the cytosol. 3-oxoacyl-[acyl-carrier-protein] synthase (n-C14:1) (EC 2.3.1.179, 2.3.1.41), encoded by NODE_1_840636_839386 or NODE_10_102684_103895.
- H+ + NADPH + 3-oxo-cis-myristol-7-eoyl-[acyl-carrier protein] ⇌ NADP + (R)-3-hydroxy-cis-myristol-7-eoyl-[acyl-carrier protein] in the cytosol. 3-oxoacyl-[acyl-carrier-protein] reductase (n-C14:1) (EC 1.1.1.100), encoded by NODE_1_1380870_1381604.
- (R)-3-hydroxy-cis-myristol-7-eoyl-[acyl-carrier protein] → H2O + trans-3-cis-7-myristoleoyl-[acyl-carrier protein] in the cytosol. 3-hydroxyacyl-[acyl-carrier-protein] dehydratase (n-C14:1) (EC 4.2.1.59, 4.2.1.58, 4.2.1.60, 4.2.1.61), encoded by NODE_2_903050_904432.
- H+ + NADH + trans-3-cis-7-myristoleoyl-[acyl-carrier protein] ⇌ NAD + Tetradecenoyl-ACP in the cytosol. enoyl-[acyl-carrier-protein] reductase (NADH) (n-C14:1) (EC 1.3.1.9), no gene assigned.
- H+ + Malonyl-acyl-carrierprotein- + Tetradecenoyl-ACP → CO2 + ACP + 3-oxo-cis-palm-9-eoyl-[acyl-carrier protein] in the cytosol. 3-oxoacyl-[acyl-carrier-protein] synthase (n-C16:1) (EC 2.3.1.179, 2.3.1.41), encoded by NODE_1_840636_839386 or NODE_10_102684_103895.
- H+ + NADPH + 3-oxo-cis-palm-9-eoyl-[acyl-carrier protein] ⇌ NADP + (R)-3-hydroxy-cis-palm-9-eoyl-[acyl-carrier protein] in the cytosol. 3-oxoacyl-[acyl-carrier-protein] reductase (n-C16:1) (EC 1.1.1.100), encoded by NODE_1_1380870_1381604.
- (R)-3-hydroxy-cis-palm-9-eoyl-[acyl-carrier protein] → H2O + trans-3-cis-9-palmitoleoyl-[acyl-carrier protein] in the cytosol. 3-hydroxyacyl-[acyl-carrier-protein] dehydratase (n-C16:1) (EC 4.2.1.59, 4.2.1.58, 4.2.1.60, 4.2.1.61), encoded by NODE_2_903050_904432.
- H+ + NADH + trans-3-cis-9-palmitoleoyl-[acyl-carrier protein] ⇌ NAD + Hexadecenoyl-ACP in the cytosol. enoyl-[acyl-carrier-protein] reductase (NADH) (n-C16:1) (EC 1.3.1.9), no gene assigned.
- H+ + Malonyl-acyl-carrierprotein- + Hexadecenoyl-ACP → CO2 + ACP + 3-oxo-cis-vacc-11-enoyl-[acyl-carrier protein] in the cytosol. 3-oxoacyl-[acyl-carrier-protein] synthase (n-C18:1) (EC 2.3.1.179, 2.3.1.41), encoded by NODE_1_840636_839386 or NODE_10_102684_103895.
- H+ + NADPH + 3-oxo-cis-vacc-11-enoyl-[acyl-carrier protein] ⇌ NADP + (R)-3-hydroxy-cis-vacc-11-enoyl-[acyl-carrier protein] in the cytosol. 3-oxoacyl-[acyl-carrier-protein] reductase (n-C18:1) (EC 1.1.1.100), encoded by NODE_1_1380870_1381604.
- (R)-3-hydroxy-cis-vacc-11-enoyl-[acyl-carrier protein] → H2O + trans-3-cis-11-vacceoyl-[acyl-carrier protein] in the cytosol. 3-hydroxyacyl-[acyl-carrier-protein] dehydratase (n-C18:1) (EC 4.2.1.59, 4.2.1.58, 4.2.1.60, 4.2.1.61), encoded by NODE_2_903050_904432.
- H+ + NADH + trans-3-cis-11-vacceoyl-[acyl-carrier protein] ⇌ NAD + Octadecenoyl-ACP in the cytosol. enoyl-[acyl-carrier-protein] reductase (NADH) (n-C18:1) (EC 1.3.1.9), no gene assigned.
- ATP [cytosol] + CoA [cytosol] + H+ [extracellular space] + Decanoate [extracellular space] → 2 H+ [cytosol] + AMP [cytosol] + PPi [cytosol] + Decanoyl-CoA [cytosol]. fatty-acid-CoA ligase (decanoate transport via vectoral Co-A coupling) (EC 6.2.1.3), encoded by NODE_8_175658_177307.
- ATP [cytosol] + CoA [cytosol] + H+ [extracellular space] + ddca [extracellular space] → 2 H+ [cytosol] + AMP [cytosol] + PPi [cytosol] + Lauroyl-CoA [cytosol]. fatty-acid-CoA ligase (dodecanoate transport via vectoral Co-A coupling) (EC 6.2.1.3), encoded by NODE_8_175658_177307.
- ATP [cytosol] + CoA [cytosol] + H+ [extracellular space] + Myristic acid [extracellular space] → 2 H+ [cytosol] + AMP [cytosol] + PPi [cytosol] + Myristoyl-CoA [cytosol]. fatty-acid-CoA ligase (tetradecanoate transport via vectoral Co-A coupling) (EC 6.2.1.3), encoded by NODE_8_175658_177307.
- ATP [cytosol] + CoA [cytosol] + H+ [extracellular space] + tetradecenoate [extracellular space] → H+ [cytosol] + AMP [cytosol] + PPi [cytosol] + Tetradecenoyl-CoA [cytosol]. fatty-acid-CoA ligase (tetradecenoate transport via vectoral Co-A coupling) (EC 6.2.1.3), encoded by NODE_8_175658_177307.
- ATP [cytosol] + CoA [cytosol] + H+ [extracellular space] + Palmitate [extracellular space] → 2 H+ [cytosol] + AMP [cytosol] + PPi [cytosol] + Palmitoyl-CoA [cytosol]. fatty-acid-CoA ligase (hexadecanoate transport via vectoral Co-A coupling) (EC 6.2.1.3), encoded by NODE_8_175658_177307.
- ATP [cytosol] + CoA [cytosol] + H+ [extracellular space] + hexadecenoate [extracellular space] → H+ [cytosol] + AMP [cytosol] + PPi [cytosol] + Hexadecenoyl-CoA [cytosol]. fatty-acid-CoA ligase (hexadecenoate transport via vectoral Co-A coupling) (EC 6.2.1.3), encoded by NODE_8_175658_177307.
- ATP [cytosol] + CoA [cytosol] + H+ [extracellular space] + ocdca [extracellular space] → 2 H+ [cytosol] + AMP [cytosol] + PPi [cytosol] + strcoa [cytosol]. fatty-acid-CoA ligase (octadecanoate transport via vectoral Co-A coupling) (EC 6.2.1.3), encoded by NODE_8_175658_177307.
- ATP [cytosol] + CoA [cytosol] + H+ [extracellular space] + octadecenoate [extracellular space] → H+ [cytosol] + AMP [cytosol] + PPi [cytosol] + Octadecenoyl-CoA [cytosol]. fatty-acid-CoA ligase (octadecenoate transport via vectoral Co-A coupling) (EC 6.2.1.3), encoded by NODE_8_175658_177307.
- ATP [cytosol] + CoA [cytosol] + H+ [extracellular space] + Hexanoate [extracellular space] → 2 H+ [cytosol] + AMP [cytosol] + PPi [cytosol] + Hexanoyl-CoA [cytosol]. fatty-acid-CoA ligase (hexanoate transport via vectoral Co-A coupling) (EC 6.2.1.3), encoded by NODE_8_175658_177307.
- ATP [cytosol] + CoA [cytosol] + H+ [extracellular space] + octanoate [extracellular space] → 2 H+ [cytosol] + AMP [cytosol] + PPi [cytosol] + Octanoyl-CoA [cytosol]. fatty-acid-CoA ligase (octanoate transport via vectoral Co-A coupling) (EC 6.2.1.3), encoded by NODE_8_175658_177307.
- ATP + CoA + octadecynoate → AMP + PPi + Octadecynoyl-CoA in the cytosol. fatty-acid--CoA ligase (octadecynoate) (EC 6.2.1.3), encoded by NODE_8_175658_177307.
- H2O + Octadecanoyl-ACP → H+ + ACP + ocdca in the cytosol. fatty-acyl-ACP hydrolase (EC 3.1.2.14), no gene assigned.
- ATP + CoA + Fatty acid (Iso-C16:1) ⇌ H+ + AMP + PPi + Iso-C16:1 CoA in the cytosol. fatty-acid--CoA ligase (Iso-C16:1) (EC 6.2.1.3), encoded by NODE_8_175658_177307.
- ATP + CoA + Fatty acid (Anteiso-C17:1) ⇌ H+ + AMP + PPi + Anteiso-C17:1 CoA in the cytosol. fatty-acid--CoA ligase (anteiso-C17:1) (EC 6.2.1.3), encoded by NODE_8_175658_177307.
- ATP + CoA + Fatty acid (Iso-C17:1) ⇌ H+ + AMP + PPi + Iso-C17:1 CoA in the cytosol. fatty-acid--CoA ligase (Iso-C17:1) (EC 6.2.1.3), encoded by NODE_8_175658_177307.
- ATP + CoA + fa1 → AMP + PPi + Iso-C14:0 CoA in the cytosol. fatty-acid--CoA ligase (Iso-C14:0) (EC 6.2.1.3), encoded by NODE_8_175658_177307.
- ATP + CoA + fa4 → AMP + PPi + Anteiso-C15:0 CoA in the cytosol. fatty-acid--CoA ligase (anteiso-C15:0) (EC 6.2.1.3), encoded by NODE_8_175658_177307.
- ATP + CoA + fa3 → AMP + PPi + Iso-C15:0 CoA in the cytosol. fatty-acid--CoA ligase (Iso-C15:0) (EC 6.2.1.3), encoded by NODE_8_175658_177307.
- ATP + CoA + fa6 → AMP + PPi + Iso-C16:0 CoA in the cytosol. fatty-acid--CoA ligase (Iso-C16:0) (EC 6.2.1.3), encoded by NODE_8_175658_177307.
- ATP + CoA + fa11 → AMP + PPi + Iso-C17:0 CoA in the cytosol. fatty-acid--CoA ligase (Iso-C17:0) (EC 6.2.1.3), encoded by NODE_8_175658_177307.
- ATP + CoA + Oleate → H+ + AMP + PPi + cis-octadec-9-enoyl-coa in the cytosol. acyl coa transferase (c18:1(c9)) (EC 6.2.1.3), encoded by NODE_8_175658_177307. MetaNetX MNXR122919.
- 12 H+ + 8 NADPH + 4 Malonyl-acyl-carrierprotein- + Iso-C6:0 ACP → 4 CO2 + 4 H2O + 8 NADP + 4 ACP + Iso-C14:0 ACP in the cytosol. b-ketoacyl synthetase (Iso-C14:0) (EC 2.3.1.179, 2.3.1.41), encoded by NODE_1_840636_839386 or NODE_10_102684_103895.
- 12 H+ + 8 NADPH + 4 Malonyl-acyl-carrierprotein- + Iso-C7:0 ACP → 4 CO2 + 4 H2O + 8 NADP + 4 ACP + iso-C15:0 ACP in the cytosol. b-ketoacyl synthetase (Iso-C15:0) (EC 2.3.1.179, 2.3.1.41), encoded by NODE_1_840636_839386 or NODE_10_102684_103895.
- 15 H+ + 10 NADPH + 5 Malonyl-acyl-carrierprotein- + Fatty Acid (n-C5:0 ACP) → 5 CO2 + 5 H2O + 10 NADP + 5 ACP + pentadecanoyl-ACP (n-C15:0ACP) in the cytosol. b-ketoacyl synthetase (C15:0) (EC 2.3.1.179, 2.3.1.41), encoded by NODE_1_840636_839386 or NODE_10_102684_103895.
- 15 H+ + 10 NADPH + 5 Malonyl-acyl-carrierprotein- + Iso-C6:0 ACP → 5 CO2 + 5 H2O + 10 NADP + 5 ACP + Iso-C16:0 ACP in the cytosol. b-ketoacyl synthetase (Iso-C16:0) (EC 2.3.1.179, 2.3.1.41), encoded by NODE_1_840636_839386 or NODE_10_102684_103895.
- 18 H+ + 12 NADPH + 6 Malonyl-acyl-carrierprotein- + Fatty Acid (n-C5:0 ACP) → 6 CO2 + 6 H2O + 12 NADP + 6 ACP + heptadecanoyl-ACP (n-C17:0ACP) in the cytosol. b-ketoacyl synthetase (C17:0) (EC 2.3.1.179, 2.3.1.41), encoded by NODE_1_840636_839386 or NODE_10_102684_103895.
- H+ + Malonyl-acyl-carrierprotein- → CO2 + Acetyl-ACP in the cytosol. MALONYL-ACPDECARBOX-RXN (EC 2.3.1.179, 2.3.1.41), encoded by NODE_1_840636_839386 or NODE_10_102684_103895.
- H+ + Malonyl-acyl-carrierprotein- + Acetyl-ACP → CO2 + Acetoacetyl-ACP + ACP in the cytosol. Acyl-[acyl-carrier-protein]:malonyl-[acyl-carrier-protein] C-acyltransferase (decarboxylating) (EC 2.3.1.86), encoded by NODE_8_175682_177280 or NODE_1_840636_839386 or NODE_10_102684_103895 or NODE_12_46972_45974 or NODE_4_289058_290056. KEGG R04355; MetaNetX MNXR100912.